TCA cycle in an organism or community that the file does not name
Subsystem of SRR9205884.asm1 (Gibbons-Lab/2021_microbiome_course_data), a genome-scale metabolic model of an organism or community that the file does not name. It holds 5 reactions and 10 genes.
The model file names no subsystems; reactions are grouped by the subsystem or pathway that their identifiers have in BiGG, VMH, KEGG or MetaCyc, so a group may be only a fragment of its pathway.

1. FRD5, EC 1.3.99.1
   Fumarate + Menaquinol 6 => Menaquinone 6 + Succinate  (cytosol)

2. 2-oxoglutarate synthase (rev), EC 1.2.7.3
   2-Oxoglutarate + CoA + Oxidized ferredoxin => H+ + CO2 + Reduced ferredoxin + Succinyl-CoA  (cytosol)
   Genes: k141_23_28 and k141_23_29

3. Pyruvate carboxylase, EC 6.4.1.1
   ATP + Bicarbonate + Pyruvate => ADP + H+ + Oxaloacetate + Phosphate  (cytosol)
   Genes: k141_49_369 or k141_62_61 or k141_63_336 or (k141_49_369 and k141_63_337) or (k141_62_60 and k141_63_336)

4. Pyruvate dehydrogenase (dihydrolipoamide dehydrogenase) reversible, EC 1.8.1.4
   Dihydrolipoamide + NAD+ => H+ + Lipoamide + NADH  (cytosol)
   Genes: k141_36_13 or k141_43_21 or k141_62_66

5. Oxoglutarate dehydrogenase (lipoamide), EC 1.2.4.2
   2-Oxoglutarate + H+ + Lipoamide <=> CO2 + S Succinyldihydrolipoamide  (cytosol)